Nitrosococcus oceani ATCC 19707 SEED model (ModelSEED/ProjectNotebooks): Common Pathway For Synthesis of Aromatic Compounds (DAHP synthase to chorismate)
Organism: Nitrosococcus oceani ATCC 19707
7 reactions and 9 genes.

1. Shikimate:NADP+ 5-oxidoreductase, EC 1.1.1.25
   NADP + Shikimate <-> NADPH + H+ + 3-Dehydroshikimate  (cytosol)
   Genes: peg.2280

2. Phosphoenolpyruvate:D-erythrose-4-phosphate, EC 2.5.1.54
   H2O + Phosphoenolpyruvate + D-Erythrose4-phosphate -> Phosphate + H+ + DAHP  (cytosol)
   Genes: peg.2098 or (peg.2468 and peg.5)

3. 2-Dehydro-3-deoxy-D-arabino-heptonate 7-phosphate phosphate-lyase, EC 4.2.3.4
   DAHP -> Phosphate + H+ + 5-Dehydroquinate  (cytosol)
   Genes: peg.812

4. 3-Dehydroquinate hydro-lyase, EC 4.2.1.10
   5-Dehydroquinate -> H2O + 3-Dehydroshikimate  (cytosol)
   Genes: peg.237

5. ATP:shikimate 3-phosphotransferase, EC 2.7.1.71
   ATP + Shikimate <-> ADP + 3-phosphoshikimate  (cytosol)
   Genes: peg.739

6. Phosphoenolpyruvate:3-phosphoshikimate, EC 2.5.1.19
   Phosphoenolpyruvate + 3-phosphoshikimate <-> Phosphate + H+ + 5-O--1-Carboxyvinyl-3-phosphoshikimate  (cytosol)
   Genes: peg.8

7. 5-O-(1-Carboxyvinyl)-3-phosphoshikimate phosphate-lyase, EC 4.2.3.5
   5-O--1-Carboxyvinyl-3-phosphoshikimate -> Phosphate + H+ + Chorismate  (cytosol)
   Genes: peg.1859